D-Glutamine and D-glutamate metabolism in Corynebacterium durum F0235
Subsystem of 1035195.3 (emmamglass/ProbioticsAndWomensHealth), a genome-scale metabolic model of Corynebacterium durum F0235. It holds 4 reactions and 6 genes.
The model file names no subsystems; reactions are grouped by the subsystem or pathway that their identifiers have in BiGG, VMH, KEGG or MetaCyc, so a group may be only a fragment of its pathway.
The model names genes by KEGG entries, such as chn:A605_09455. These are probably homologs, not this organism's own genes.

1. UDP-N-acetylmuramate:L-alanine ligase (ADP-forming), EC 6.3.2.8
   UDP-MurNAc + ATP + L-Alanine -> UDP-N-acetylmuramoyl-L-alanine + ADP + Phosphate + H+  (cytosol)
   Genes: chn:A605_09455 or ndk:I601_2734 or mcub:MCBB_0436

2. UDP-N-acetylmuramoyl-L-alanine:D-glutamate ligase(ADP-forming), EC 6.3.2.9
   UDP-N-acetylmuramoyl-L-alanine + ATP + D-Glutamate -> UDP-N-acetylmuramoyl-L-alanyl-D-glutamate + ADP + Phosphate + H+  (cytosol)
   Genes: cei:CEPID_08365

3. D-Glutamine amidohydrolase, EC 3.5.1.2, 3.5.1.35, 3.5.1.38
   D-Glutamine + H2O -> D-Glutamate + NH3  (cytosol)
   Genes: nsl:BOX37_12660

4. Glutamate Racemase, EC 5.1.1.3
   L-Glutamate <-> D-Glutamate  (cytosol)
   Genes: caqu:CAQU_10090

Genes: chn:A605_09455, ndk:I601_2734, mcub:MCBB_0436, nsl:BOX37_12660, cei:CEPID_08365, caqu:CAQU_10090